Cyanoamino acid metabolism - Klebsiella sp. LTGPAF-6F
KEGG pathway kll00460
Organism: Klebsiella sp. LTGPAF-6F (Prokaryotes > Bacteria > Enterobacteria > Klebsiella)
Genes are placed on KEGG's reference pathway by orthology. The organism may not use every step.
Class: Metabolism > Metabolism of other amino acids

## Reactions
  L-Aspartate => L-Asparagine. ATP + L-Aspartate + Ammonia <=> AMP + Diphosphate + L-Asparagine (R00483, EC 6.3.1.1). Catalysed by aspartate--ammonia ligase: BJF97_28915.
  L-Asparagine => L-Aspartate. L-Asparagine + H2O <=> L-Aspartate + Ammonia (R00485, EC 3.5.1.1). Catalysed by L-asparaginase: BJF97_12400; L-asparaginase / beta-aspartyl-peptidase: BJF97_09650.
  3-Cyano-L-alanine => gamma-Glutamyl-beta-cyanoalanine. 3-Cyano-L-alanine + L-Glutamate <=> gamma-Glutamyl-beta-cyanoalanine + H2O (R03970, EC 2.3.2.2). Catalysed by gamma-glutamyltranspeptidase / glutathione hydrolase: BJF97_26965.
  3-Aminopropiononitrile => gamma-Glutamyl-beta-aminopropiononitrile. 3-Aminopropiononitrile + L-Glutamate <=> gamma-Glutamyl-beta-aminopropiononitrile + H2O (R03971, EC 2.3.2.2). Catalysed by gamma-glutamyltranspeptidase / glutathione hydrolase: BJF97_26965.
  Dhurrin => (S)-4-Hydroxymandelonitrile. Dhurrin + H2O <=> (S)-4-Hydroxymandelonitrile + beta-D-Glucose (R10035, EC 3.2.1.21). Catalysed by beta-glucosidase: BJF97_12705, BJF97_17630, BJF97_19795.
  Glycine <=> L-Serine. 5,10-Methylenetetrahydrofolate + Glycine + H2O <=> Tetrahydrofolate + L-Serine (R00945, EC 2.1.2.1). Catalysed by glycine hydroxymethyltransferase: BJF97_21620.
  Prunasin => Mandelonitrile. Prunasin + H2O <=> Mandelonitrile + D-Glucose (R02558, EC 3.2.1.21). Catalysed by beta-glucosidase: BJF97_12705, BJF97_17630, BJF97_19795.
  Amygdalin => Prunasin. Prunasin + D-Glucose <=> Amygdalin + H2O (R02985, EC 3.2.1.21). Catalysed by beta-glucosidase: BJF97_12705, BJF97_17630, BJF97_19795.
  Lotaustralin => (2R)-2-Hydroxy-2-methylbutanenitrile. Lotaustralin + H2O <=> (2R)-2-Hydroxy-2-methylbutanenitrile + beta-D-Glucose (R10039, EC 3.2.1.21). Catalysed by beta-glucosidase: BJF97_12705, BJF97_17630, BJF97_19795.
  Linamarin => Acetone cyanohydrin. Linamarin + H2O <=> Acetone cyanohydrin + beta-D-Glucose (R10040, EC 3.2.1.21). Catalysed by beta-glucosidase: BJF97_12705, BJF97_17630, BJF97_19795.
